Valine, leucine and isoleucine biosynthesis - Nocardioides sp. S5-5
KEGG pathway nocs00290
Organism: Nocardioides sp. S5-5
The steps and any description are KEGG's general ones. This genome's genes are matched to them by orthology.
Only part of this genome's gene assignments is listed here.
Class: Metabolism > Amino acid metabolism

[Reactions]
- Pyruvate => (S)-2-Acetolactate. (S)-2-Acetolactate + CO2 <=> 2 Pyruvate (R00226, EC 2.2.1.6). Catalysed by acetolactate synthase I/III small subunit: ilvN (ACUP6Y_07250).
- 2-Oxobutanoate => (S)-2-Aceto-2-hydroxybutanoate. Pyruvate + 2-Oxobutanoate <=> (S)-2-Aceto-2-hydroxybutanoate + CO2 (R08648, EC 2.2.1.6). Catalysed by acetolactate synthase I/III small subunit: ilvN.
- L-Threonine => 2-Oxobutanoate. L-Threonine <=> 2-Oxobutanoate + Ammonia (R00996, EC 4.3.1.19). Catalysed by threonine dehydratase: ilvA (ACUP6Y_03620).

[Modules complete in this genome]
- Isoleucine biosynthesis, threonine => 2-oxobutanoate => isoleucine (M00570)
